Reactions with no subsystem in Lactobacillus parabuchneri FAM21731
Subsystem of EMBL GEMs Lactobacillus parabuchneri FAM21731, a genome-scale metabolic model of Lactobacillus parabuchneri FAM21731. It holds 14 reactions and 9 genes.

- (S)-3-Hydroxydodecanoyl-CoA ⇌ H2O + Trans Dodec 2 enoyl CoA in the cytosol. 3 hydroxyacyl CoA dehydratase  3 hydroxydodecanoyl CoA, no gene assigned.
- Reduced FMN + Nicotinamide adenine dinucleotide phosphate → FMN + H+ + Nicotinamide adenine dinucleotide phosphate - reduced in the cytosol. NAD(P)H-flavin oxidoreductase (EC 1.5.1.39), no gene assigned.
- Oxidized glutathione + 2 H2O ⇌ 2 Reduced glutathione + Hydrogen peroxide in the extracellular space. Glutathione peroxidase, encoded by ILQ00_RS03295 [WP_057910743_1].
- Acetoacetyl-CoA + Acetyl-CoA + H2O → Coenzyme A + H+ + Hydroxymethylglutaryl CoA in the cytosol. Hydroxymethylglutaryl CoA synthase (ir) (EC 2.3.3.10), encoded by WP_057909244.1.
- 2 H+ + 2 Nicotinamide adenine dinucleotide phosphate - reduced + Hydroxymethylglutaryl CoA → Coenzyme A + 2 Nicotinamide adenine dinucleotide phosphate + R Mevalonate in the cytosol. Hydroxymethylglutaryl CoA reductase (ir) (EC 1.1.1.34), encoded by ILQ00_RS08665 [WP_057908957_1].
- 4-Hydroxy-2-oxopentanoate → Acetaldehyde + Pyruvate in the cytosol. HOPNTAL3 (EC 4.1.3.39), no gene assigned.
- Acetaldehyde + H+ + Nicotinamide adenine dinucleotide phosphate - reduced → Ethanol + Nicotinamide adenine dinucleotide phosphate in the cytosol. Alcohol dehydrogenase (ethanol, NADP) (EC 1.1.1.71), encoded by ILQ00_RS07685 [WP_057910957_1].
- 5-Formamido-1-(5-phospho-D-ribosyl)imidazole-4-carboxamide → H2O + IMP in the cytosol. IMP cyclohydrolase (EC 3.5.4.10), encoded by purH [WP_057909952_1].
- Nicotinate D-ribonucleotide + Diphosphate ⇌ H+ + Nicotinate + 5-Phospho-alpha-D-ribose 1-diphosphate in the cytosol. Nicotinate phosphoribosyltransferase, encoded by ILQ00_RS09245 [WP_057910322_1].
- 3-Phospho-D-glycerate ⇌ D-Glycerate 2-phosphate in the cytosol. Phosphoglycerate mutase (EC 5.4.2.12), encoded by ILQ00_RS06250 [WP_057910730_1].
- 2 Reduced glutathione + S-Sulfo-L-cysteine ⇌ L-Cysteine + Oxidized glutathione + H+ + Sulfite in the cytosol. SCYSSL, no gene assigned.
- L-Cysteine + O-Succinyl-L-homoserine → H+ + Succinate + L Cystathionine in the cytosol. O succinylhomoserine lyase  L cysteine, encoded by ILQ00_RS01405 [WP_057910763_1].
- H2O + L Cystathionine → 2-Oxobutanoate + L-Cysteine + Ammonium in the cytosol. Cystathionine g lyase, encoded by ILQ00_RS05750 [WP_057911138_1].
- 0.000215957 10-Formyltetrahydrofolate + 0.497466 L-Alanine + 0.000215957 S-Adenosyl-L-methionine + 0.286451 L-Arginine + 0.233442 L-Asparagine + 0.233442 L-Aspartate + 52.4155 ATP + 0.00504062 Calcium + 0.00504062 Chloride + 0.000557809 Coenzyme A + 9.68419e-05 Co2+ + 0.129292 CTP + 0.000686609 Cu2+ + 0.0886878 L-Cysteine + 0.0253397 DATP + 0.0261638 DCTP + 0.0261638 DGTP + 0.0253397 DTTP + 0.000215957 Flavin adenine dinucleotide oxidized + 0.00650293 Fe2+ + 0.00756142 Fe3+ + 0.254849 L-Glutamine + 0.254849 L-Glutamate + 0.59329 Glycine + 0.208303 GTP + 47.0666 H2O + 0.0917461 L-Histidine + 0.281354 L-Isoleucine + 0.189029 Potassium + 0.436303 L-Leucine + 0.332324 L-Lysine + 0.148832 L-Methionine + 0.00840103 Magnesium + 0.000215957 5,10-Methylenetetrahydrofolate + 0.000669178 Mn2+ + 9.68419e-05 Menaquinol 8 + 0.00177318 Nicotinamide adenine dinucleotide + 0.000432883 Nicotinamide adenine dinucleotide phosphate + 0.179414 L-Phenylalanine + 0.214074 L-Proline + 0.000215957 Pyridoxal 5'-phosphate + 0.000215957 Riboflavin + 0.208977 L-Serine + 0.004201 Sulfate + 0.000215957 5,6,7,8-Tetrahydrofolate + 0.000215957 Thiamine diphosphate + 0.245675 L-Threonine + 0.0550478 L-Tryptophan + 0.133541 L-Tyrosine + 0.0968419 Undecaprenyl-diphospho-N-acetylmuramoyl-(N-acetylglucosamine)-L-ala-D-glu-meso-2,6-diaminopimeloyl-D-ala-D-ala + 0.139553 UTP + 0.409798 L-Valine + 0.000330231 Zinc → 52.2462 ADP + 52.2462 H+ + 52.242 Phosphate + 0.749462 Diphosphate in the cytosol. Biomass reaction, no gene assigned.